Cardiolipin Biosynthesis CL(13:0/14:0/17:0/22:0) (SMP0303572)

Organism: Mus musculus
Category: Metabolite Pathway / Metabolic

Description:
Cardiolipin (CL) is an important component of the inner mitochondrial membrane where it constitutes about 20% of the total lipid composition. It is essential for the optimal function of numerous enzymes that are involved in mitochondrial energy metabolism (Wikipedia). Cardiolipin biosynthesis occurs mainly in the mitochondria, but there also exists an alternative synthesis route for CDP-diacylglycerol that takes place in the endoplasmic reticulum. This second route may supplement this pathway. All membrane-localized enzymes are coloured dark green in the image. First, dihydroxyacetone phosphate (or glycerone phosphate) from glycolysis is used by the cytosolic enzyme glycerol-3-phosphate dehydrogenase [NAD(+)] to synthesize sn-glycerol 3-phosphate. Second, the mitochondrial outer membrane enzyme glycerol-3-phosphate acyltransferase esterifies an acyl-group to the sn-1 position of sn-glycerol 3-phosphate to form 1-acyl-sn-glycerol 3-phosphate (lysophosphatidic acid or LPA). Third, the enzyme 1-acyl-sn-glycerol-3-phosphate acyltransferase converts LPA into phosphatidic acid (PA or 1,2-diacyl-sn-glycerol 3-phosphate) by esterifying an acyl-group to the sn-2 position of the glycerol backbone. PA is then transferred to the inner mitochondrial membrane to continue cardiolipin synthesis. Fourth, magnesium-dependent phosphatidate cytidylyltransferase catalyzes the conversion of PA into CDP-diacylglycerol. Fifth, CDP-diacylglycerol--glycerol-3-phosphate 3-phosphatidyltransferase synthesizes phosphatidylglycerophosphate (PGP). Sixth, phosphatidylglycerophosphatase and protein-tyrosine phosphatase dephosphorylates PGP to form phosphatidylglycerol (PG). Last, cardiolipin synthase catalyzes the synthesis of cardiolipin by transferring a phosphatidyl group from a second CDP-diacylglycerol to PG. It requires a divalent metal cation cofactor.

References:
PMID 3027100, PMID 3755721, PMID 3015943, PMID 1721057, PMID 16682971, PMID 16141072